One subsystem of 100176.0 (lanl/friendlyNets), a genome-scale metabolic model of Papillibacter cinnamivorans: 8 reactions and 11 genes.
The model file names no subsystems; reactions are grouped by the subsystem or pathway that their identifiers have in BiGG, VMH, KEGG or MetaCyc, so a group may be only a fragment of its pathway.

1. Pyruvate:carbon-dioxide ligase (ADP-forming), EC 6.4.1.1
   ATP + Pyruvate + H2CO3 => ADP + Phosphate + Oxaloacetate + H+  (cytosol)
   Genes: SMC76586.1

2. acetyl-CoA:oxaloacetate C-acetyltransferase (thioester-hydrolysing), EC 2.3.3.1, 2.3.3.16, 2.3.3.3
   H2O + Acetyl-CoA + Oxaloacetate => CoA + H+ + Citrate  (cytosol)
   Genes: SMC47498.1 or SMC56099.1

3. citrate hydro-lyase (cis-aconitate-forming), EC 4.2.1.3, 4.2.1.4
   Citrate <=> H2O + cis-Aconitate  (cytosol)
   Genes: SMC46386.1

4. isocitrate hydro-lyase (cis-aconitate-forming), EC 4.2.1.3
   Isocitrate <=> cis-Aconitate + H2O  (cytosol)
   Genes: SMC46386.1

5. (S)-malate hydro-lyase (fumarate-forming), EC 4.2.1.2
   L-Malate <=> H2O + Fumarate  (cytosol)
   Genes: SMC42617.1 or SMC55034.1

6. Isocitrate:NADP+ oxidoreductase (decarboxylating), EC 1.1.1.42
   Isocitrate + NADP <=> NADPH + H+ + Oxalosuccinate  (cytosol)
   Genes: SMC48621.1

7. oxalosuccinate carboxy-lyase (2-oxoglutarate-forming), EC 1.1.1.42, 4.1.1.-
   Oxalosuccinate + H+ => 2-Oxoglutarate + CO2  (cytosol)
   Genes: SMC48621.1

8. 2-oxoglutarate:ferredoxin oxidoreductase (decarboxylating), EC 1.2.7.3
   CoA + 2-Oxoglutarate + 2 Oxidizedferredoxin => CO2 + H+ + Succinyl-CoA + 2 Reducedferredoxin  (cytosol)
   Genes: SMC87560.1 or SMC87549.1 or SMC87556.1 or SMC87553.1

Genes: SMC48621.1, SMC76586.1, SMC42617.1, SMC55034.1, SMC46386.1, SMC47498.1, SMC56099.1, SMC87560.1, SMC87549.1, SMC87556.1, SMC87553.1

Subsystem: Citrate cycle (TCA cycle)